ER (cumbof/muODE): 3-hydroxypropanoate cycle
Organism: an organism or community that the file does not name
5 reactions and 3 genes.

reaction | equation | compartment | EC | gene rule | PMID
rxn01355_c0: Propanoyl-CoA:carbon-dioxide ligase (ADP-forming) | ATP + H2CO3 + Propionyl-CoA -> Phosphate + H+ + ADP + D-methylmalonyl-CoA | cytosol | 6.4.1.3 | CP001107_1_1414 | -
rxn02181_c0: 3-Hydroxypropionyl-CoA hydro-lyase | 3-Hydroxypropanoyl-CoA <-> H2O + Acrylyl-CoA | cytosol | 4.2.1.116 | CP001107_1_876 | -
rxn05321_c0: Acetyl-CoA carbon-dioxide ligase | Acetyl-CoA + carboxybiotin -> Malonyl-CoA + BIOT | cytosol | 2.1.3.15 | CP001107_1_2784 | -
rxn06673_c0: Acetyl-CoA:carbon-dioxide ligase (ADP-forming) | Acetyl-CoA + Carboxybiotin-carboxyl-carrier protein -> Malonyl-CoA + Holo-[carboxylase] | cytosol | 2.1.3.15 | CP001107_1_2784 | -
rxn14157_c0: butanoyl-CoA:carbon-dioxide ligase (ADP-forming) | 4 H+ + ATP + H2CO3 + Butyryl-CoA -> Phosphate + ADP + Ethylmalonyl-CoA | cytosol | 6.4.1.3 | CP001107_1_1414 | -

Genes: CP001107_1_1414, CP001107_1_876, CP001107_1_2784